One subsystem of Generated by homology with MetaCyc database (JunGeng/Microbiota-D3), a genome-scale metabolic model of Bifidobacterium pseudocatenulatum DSM 20438 = JCM 1200 = LMG 10505: 3 reactions and 2 genes.

- 5-amino-6-(5-phospho-D-ribitylamino)uracil + H2O => 5-amino-6-(D-ribitylamino)uracil + phosphate in the system. 5-amino-6-(5-phospho-D-ribitylamino)uracil phosphatase (EC 3.1.3.104), encoded by WP_004219736.1. Rhea 25198; KEGG R07280.
- ATP + riboflavin => ADP + FMN + H+ in the system. riboflavin kinase (EC 2.7.1.26), encoded by ribF. Rhea 14358; KEGG R00549.
- ATP + FMN + H+ => FAD + diphosphate in the system. FAD synthetase;FMN adenylyltransferase (EC 2.7.7.2), encoded by ribF. Rhea 17238; KEGG R00161.

Subsystem: flavin biosynthesis I (bacteria and plants)